One subsystem of RA7 (SystemsBioinformatics/pub-data), a genome-scale metabolic model of Pseudomonas putida KT2440: 3 reactions and 3 genes.

- diphosphate + H2O → H+ + 2 phosphate in the system. diphosphate phosphatase;inorganic pyrophosphatase;inorganic diphosphatase (EC 3.6.1.1), encoded by PP_0538.
- ATP + alpha-D-ribose 1,5-bisphosphate → ADP + 5-phospho-alpha-D-ribose 1-diphosphate in the system. ribose 1,5-bisphosphate phosphokinase (EC 2.7.4.23), encoded by PP_4469.
- adenine + 5-phospho-alpha-D-ribose 1-diphosphate → AMP + diphosphate in the system. adenine phosphoribosyltransferase (EC 2.4.2.7), encoded by PP_4266.

Genes: PP_4266, PP_0538, PP_4469

Subsystem: aminomethylphosphonate degradation